One subsystem of Carnobacterium_maltaromaticum_S47_bc42__testmultiplegenomes.RAST.fbamodel (TheMEMOLab/SalmonMicrobialGenomeAtlas_SMGA), a genome-scale metabolic model of Carnobacterium maltaromaticum: 9 reactions and 12 genes.
The model file names no subsystems; reactions are grouped by the subsystem or pathway that their identifiers have in BiGG, VMH, KEGG or MetaCyc, so a group may be only a fragment of its pathway.

reaction | equation | compartment | EC | gene rule | PMID
5-methyltetrahydrofolate:NADP+ oxidoreductase | NADP + 5-Methyltetrahydrofolate <-> NADPH + H+ + 5-10-Methylenetetrahydrofolate | cytosol_0 | 1.5.1.20 | Carnobacterium_maltaromaticum_S47_bc42__testmultiplegenomes.RAST.CDS.1272 or Carnobacterium_maltaromaticum_S47_bc42__testmultiplegenomes.RAST.CDS.1270 or Carnobacterium_maltaromaticum_S47_bc42__testmultiplegenomes.RAST.CDS.1271 or Carnobacterium_maltaromaticum_S47_bc42__testmultiplegenomes.RAST.CDS.1273 | -
5,10-methylenetetrahydrofolate:NADP+ oxidoreductase | NADP + 5-10-Methylenetetrahydrofolate <-> NADPH + 5-10-Methenyltetrahydrofolate | cytosol_0 | 1.5.1.5 | Carnobacterium_maltaromaticum_S47_bc42__testmultiplegenomes.RAST.CDS.2482 | -
5,10-Methenyltetrahydrofolate 5-hydrolase(decyclizing) | H2O + 5-10-Methenyltetrahydrofolate <-> H+ + 10-Formyltetrahydrofolate | cytosol_0 | 3.5.4.9 | Carnobacterium_maltaromaticum_S47_bc42__testmultiplegenomes.RAST.CDS.2482 | -
rxn03005 | 2 H+ + Tetrahydrofolate + N-Formyl-GAR <-> H2O + 5-10-Methenyltetrahydrofolate + GAR | cytosol_0 | 2.1.2.2 | Carnobacterium_maltaromaticum_S47_bc42__testmultiplegenomes.RAST.CDS.2923 | -
S Aminomethyldihydrolipoylprotein 6S tetrahydrofolate aminomethyltransferase ammonia forming | H2O + 5-10-Methenyltetrahydrofolate <-> H+ + 5-Formyltetrahydrofolate | cytosol_0 | 2.1.2.10 | Carnobacterium_maltaromaticum_S47_bc42__testmultiplegenomes.RAST.CDS.937 or Carnobacterium_maltaromaticum_S47_bc42__testmultiplegenomes.RAST.CDS.938 | -
5-Formyltetrahydrofolate cyclo-ligase (ADP-forming) | ATP + 5-Formyltetrahydrofolate -> ADP + Phosphate + 5-10-Methenyltetrahydrofolate | cytosol_0 | 6.3.3.2 | Carnobacterium_maltaromaticum_S47_bc42__testmultiplegenomes.RAST.CDS.2374 or Carnobacterium_maltaromaticum_S47_bc42__testmultiplegenomes.RAST.CDS.2373 | -
Formate:tetrahydrofolate ligase (ADP-forming) | ATP + Formate + Tetrahydrofolate -> ADP + Phosphate + 10-Formyltetrahydrofolate | cytosol_0 | 6.3.4.3 | Carnobacterium_maltaromaticum_S47_bc42__testmultiplegenomes.RAST.CDS.1832 | -
5,6,7,8-Tetrahydrofolate:NADP+ oxidoreductase | NADP + Tetrahydrofolate <-> NADPH + H+ + Dihydrofolate | cytosol_0 | 1.5.1.3 | Carnobacterium_maltaromaticum_S47_bc42__testmultiplegenomes.RAST.CDS.1842 | -
Dihydrofolate:NADP+ oxidoreductase | NADP + Dihydrofolate <-> NADPH + H+ + Folate | cytosol_0 | 1.5.1.3 | Carnobacterium_maltaromaticum_S47_bc42__testmultiplegenomes.RAST.CDS.1842 | -

Genes: Carnobacterium_maltaromaticum_S47_bc42__testmultiplegenomes.RAST.CDS.1272, Carnobacterium_maltaromaticum_S47_bc42__testmultiplegenomes.RAST.CDS.1270, Carnobacterium_maltaromaticum_S47_bc42__testmultiplegenomes.RAST.CDS.1271, Carnobacterium_maltaromaticum_S47_bc42__testmultiplegenomes.RAST.CDS.1273, Carnobacterium_maltaromaticum_S47_bc42__testmultiplegenomes.RAST.CDS.2482, Carnobacterium_maltaromaticum_S47_bc42__testmultiplegenomes.RAST.CDS.2374, Carnobacterium_maltaromaticum_S47_bc42__testmultiplegenomes.RAST.CDS.2373, Carnobacterium_maltaromaticum_S47_bc42__testmultiplegenomes.RAST.CDS.1832, Carnobacterium_maltaromaticum_S47_bc42__testmultiplegenomes.RAST.CDS.2923, Carnobacterium_maltaromaticum_S47_bc42__testmultiplegenomes.RAST.CDS.937, Carnobacterium_maltaromaticum_S47_bc42__testmultiplegenomes.RAST.CDS.938, Carnobacterium_maltaromaticum_S47_bc42__testmultiplegenomes.RAST.CDS.1842

Subsystem: One carbon pool by folate